One subsystem of 292.0 (lanl/friendlyNets), a genome-scale metabolic model of Burkholderia cepacia: 19 reactions and 44 genes.
The model file names no subsystems; reactions are grouped by the subsystem or pathway that their identifiers have in BiGG, VMH, KEGG or MetaCyc, so a group may be only a fragment of its pathway.

1. 2-phenylacetamide amidohydrolase, EC 3.5.1.4
   2-Phenylacetamide + H2O + H+ <-> PACT + NH3  (cytosol)
   Genes: BURCE16_RS06815 or BURCE16_RS22855

2. Phenylacetate:CoA ligase, EC 6.2.1.30
   ATP + CoA + PACT -> Phenylacetyl-CoA + PPi + AMP + 2 H+  (cytosol)
   Genes: WP_059677329.1 or paaK

3. phenylacetyl-CoA:oxygen oxidoreductase (1,2-epoxidizing), EC 1.14.13.149
   NADPH + O2 + H+ + Phenylacetyl-CoA -> 2-(1,2-Epoxy-1,2-dihydrophenyl)acetyl-CoA + H2O + NADP  (cytosol)
   Genes: WP_069253148.1 or WP_060074602.1 or WP_021158570.1 or paaB or WP_059649905.1

4. Phenylacetaldehyde:NAD+ oxidoreductase, EC 1.2.1.39, 1.2.1.5
   alpha-Tolualdehyde + H2O + NAD <-> NADH + H+ + PACT  (cytosol)
   Genes: WP_060056732.1

5. acetaldehyde:NAD+ oxidoreductase (CoA-acetylating), EC 1.2.1.10
   NAD + CoA + Acetaldehyde <-> NADH + Acetyl-CoA + H+  (cytosol)
   Genes: WP_021161657.1 or WP_027788861.1 or WP_048024611.1 or WP_021157509.1

6. 3-hydroxy-3-(4-hydroxy-3-methoxyphenyl)propionyl-CoA:vanillin lyase (acetyl-CoA-forming), EC 4.1.2.41
   4-Hydroxy-3-methoxyphenyl-beta-hydroxypropionyl-CoA <-> Acetyl-CoA + H+ + Vanillin  (cytosol)
   Genes: BURCE16_RS29780

7. Succinyl-CoA:acetyl-CoA C-acyltransferase, EC 2.3.1.-, 2.3.1.16, 2.3.1.174
   Acetyl-CoA + 5 H+ + Succinyl-CoA -> CoA + 3-Oxoadipyl-CoA  (cytosol)
   Genes: WP_048026358.1 or pcaF

8. (S)-3-hydroxyacyl-CoA:NAD+ oxidoreductase, EC 1.1.1.157, 1.1.1.35
   (3S)-3-Hydroxyadipyl-CoA + NAD + 4 H+ <-> NADH + 3-Oxoadipyl-CoA  (cytosol)
   Genes: WP_069253357.1 or WP_069253956.1 or WP_060126890.1

9. 3-oxo-5,6-dehydrosuberyl-CoA thiolase, EC 2.3.1.16
   (5Z)-7-carboxy-3-oxohept-5-enoyl-CoA + CoA <-> Acetyl-CoA + 5-Carboxy-2-pentenoyl-CoA  (cytosol)
   Genes: WP_048026358.1 or WP_021156977.1

10. (3S)-3-hydroxyacyl-CoA hydro-lyase, EC 4.2.1.17
   5-Carboxy-2-pentenoyl-CoA + H2O <-> H+ + (3S)-3-Hydroxyadipyl-CoA  (cytosol)
   Genes: WP_021156980.1

11. L-Phenylalanine,tetrahydrobiopterin:oxygen oxidoreductase (4-hydroxylating), EC 1.14.16.1
   Tetrahydrobiopterin + O2 + L-Phenylalanine -> Dihydrobiopterin + H2O + L-Tyrosine  (cytosol)
   Genes: WP_059676020.1

12. 2-Hydroxy-6-oxonona-2,4-diene-1,9-dioate succinylhydrolase, EC 3.7.1.-, 3.7.1.14
   2-Hydroxy-6-oxonona-2,4-diene-1,9-dioate + H2O -> Oxopent-4-enoate + Succinate + H+  (cytosol)
   Genes: WP_069254555.1

13. 2-oxopent-4-enoate hydratase, EC 4.2.1.80
   H2O + Oxopent-4-enoate -> 4-Hydroxy-2-oxovalerate  (cytosol)
   Genes: WP_069254014.1

14. 4-hydroxy-2-oxopentanoate pyruvate-lyase (acetaldehyde-forming), EC 4.1.3.39
   Pyruvate + Acetaldehyde <-> 4-Hydroxy-2-oxovalerate  (cytosol)
   Genes: WP_048025108.1

15. L-phenylalanine carboxy-lyase (phenylethylamine-forming), EC 4.1.1.28, 4.1.1.53
   L-Phenylalanine + H+ -> Phenethylamine + CO2  (cytosol)
   Genes: WP_021160593.1

16. 2-hydroxy-6-ketononotrienedioate hydrolase, EC 3.7.1.-, 3.7.1.14
   2-Hydroxy-6-ketononatrienedioate + H2O -> H+ + Fumarate + Oxopent-4-enoate  (cytosol)
   Genes: WP_069254555.1

17. L-Phenylalanine:2-oxoglutarate aminotransferase, EC 2.6.1.1, 2.6.1.5, 2.6.1.57
   2-Oxoglutarate + L-Phenylalanine <-> L-Glutamate + Phenylpyruvate  (cytosol)
   Genes: WP_069253802.1 or WP_048026519.1 or WP_021163420.1 or WP_069254520.1 or WP_069254461.1 or WP_069254473.1 or WP_069255220.1 or WP_027786880.1 or WP_069254956.1 or WP_021164078.1 or WP_021163420.1 or WP_069254685.1 or WP_059674869.1 or WP_069254609.1 or WP_021163420.1 or BURCE16_RS21965

18. Phenylpyruvate:oxygen oxidoreductase (hydroxylating,decarboxylating), EC 1.13.11.27
   Phenylpyruvate + O2 -> 2-Hydroxyphenylacetate + CO2  (cytosol)
   Genes: WP_059648932.1 or WP_021158576.1 or WP_021162738.1

19. trans-feruloyl-CoA hydro-lyase, EC 4.2.1.101
   H2O + H+ + Feruloyl-CoA <-> 4-Hydroxy-3-methoxyphenyl-beta-hydroxypropionyl-CoA  (cytosol)
   Genes: BURCE16_RS29780

Subsystem: Phenylalanine metabolism